One subsystem of EcuniculiGBM1 (maureencarey/paradigm), a genome-scale metabolic model of an organism or community that the file does not name: 37 reactions and 17 genes.
The model file names no subsystems; reactions are grouped by the subsystem or pathway that their identifiers have in BiGG, VMH, KEGG or MetaCyc, so a group may be only a fragment of its pathway.

1. Adenosine kinase, EC 2.7.1.20, 2.7.1.74
   Adenosine + ATP → ADP + AMP + H+  (cytosol)
   Genes: ECU06_0650-t26_1-p1
   Rhea 20824, 20825; KEGG R00185; MetaNetX MNXR95456

2. Deoxyuridine kinase (ATP:Deoxyuridine), EC 2.7.1.21, 2.7.1.145
   ATP + Deoxyuridine → ADP + DUMP + H+  (cytosol)
   Genes: ECU01_0740i-t26_1-p1
   Rhea 28209, 28206; KEGG R02099; MetaNetX MNXR97817

3. Uridylate kinase (dUMP), EC 2.7.4.9, 2.7.4.13, 2.7.4.4
   ATP + DUMP → ADP + DUDP  (cytosol)
   Genes: ECU03_1270-t26_1-p1
   Rhea 30656, 30655; KEGG R02098; MetaNetX MNXR105160

4. Nucleoside-diphosphate kinase (ATP:dUDP), EC 2.7.4.6
   ATP + DUDP → ADP + DUTP  (cytosol)
   Genes: ECU06_1530-t26_1-p1
   Rhea 28584, 28583; KEGG R02331; MetaNetX MNXR101938

5. DUTP diphosphatase, EC 3.6.1.23, 3.6.1.9, 3.6.1.-
   DUTP + H2O → DUMP + H+ + Diphosphate  (cytosol)
   Genes: ECU06_0430-t26_1-p1
   Rhea 10248, 10249; KEGG R02100; MetaNetX MNXR97822

6. Thymidylate synthase, EC 2.1.1.45
   DUMP + 5,10-Methylenetetrahydrofolate → 7,8-Dihydrofolate + DTMP  (cytosol)
   Genes: ECU01_0180-t26_1-p1 or ECU01_1430-t26_1-p1
   Rhea 12106, 12107; KEGG R02101; MetaNetX MNXR104889

7. DTMP kinase, EC 2.7.4.9, 2.7.4.13, 2.7.4.12
   ATP + DTMP → ADP + DTDP  (cytosol)
   Genes: ECU04_1220-t26_1-p1
   Rhea 13517, 13519; KEGG R02094; MetaNetX MNXR97804

8. Nucleoside-diphosphate kinase (ATP:dTDP), EC 2.7.4.6
   ATP + DTDP → ADP + DTTP  (cytosol)
   Genes: ECU06_1530-t26_1-p1
   Rhea 27684, 27683; KEGG R02093; MetaNetX MNXR101937

9. Ribonucleoside-diphosphate reductase (ADP) (glutaredoxin)
   ADP + Glutaredoxin (reduced) → DADP + Glutaredoxin (oxidized) + H2O  (cytosol)
   Genes: ECU05_1380-t26_1-p1
   MetaNetX MNXR104061

10. Nucleoside-diphosphate kinase (ATP:dADP), EC 2.7.4.6
   ATP + DADP → ADP + DATP  (cytosol)
   Genes: ECU06_1530-t26_1-p1
   Rhea 27674, 27676; KEGG R01137; MetaNetX MNXR101940

11. Ribonucleoside-diphosphate reductase (GDP) (glutaredoxin)
   GDP + Glutaredoxin (reduced) → DGDP + Glutaredoxin (oxidized) + H2O  (cytosol)
   Genes: ECU05_1380-t26_1-p1
   MetaNetX MNXR104063

12. Nucleoside-diphosphate kinase (ATP:dGDP), EC 2.7.4.6
   ATP + DGDP → ADP + DGTP  (cytosol)
   Genes: ECU06_1530-t26_1-p1
   Rhea 27693, 27690; KEGG R01857; MetaNetX MNXR96118

13. Ribonucleoside-diphosphate reductase (UDP) (glutaredoxin)
   Glutaredoxin (reduced) + UDP → DUDP + Glutaredoxin (oxidized) + H2O  (cytosol)
   Genes: ECU05_1380-t26_1-p1
   MetaNetX MNXR104067

14. Deoxyadenylate kinase, EC 2.7.4.11, 2.7.4.3, 2.7.4.13
   ATP + DAMP → ADP + DADP  (cytosol)
   Genes: ECU06_0650-t26_1-p1 or ECU10_0960-t26_1-p1
   Rhea 23101, 23103; KEGG R01547; MetaNetX MNXR96117

15. Guanylate kinase (GMP:ATP), EC 2.7.4.8
   ATP + GMP → ADP + GDP  (cytosol)
   Genes: ECU01_1220-t26_1-p1
   Rhea 20783, 20780; KEGG R00332; MetaNetX MNXR100144

16. Guanine deaminase, EC 3.5.4.3
   Guanine + H2O + H+ → Ammonium + Xanthine  (cytosol)
   Genes: ECU09_1960-t26_1-p1
   Rhea 14667, 14665; KEGG R01676; MetaNetX MNXR100464

17. Thymidine kinase (ATP:thymidine), EC 2.7.1.21, 2.7.1.145
   ATP + Thymidine → ADP + DTMP + H+  (cytosol)
   Genes: ECU01_0740i-t26_1-p1
   Rhea 19131, 19132; KEGG R01567; MetaNetX MNXR104885

18. UMP kinase, EC 2.7.4.22, 2.7.4.14, 2.7.4.4
   ATP + UMP → ADP + UDP  (cytosol)
   Genes: ECU03_1270-t26_1-p1
   Rhea 24403, 24400; KEGG R00158; MetaNetX MNXR105118

19. Adentylate kinase (GTP), EC 2.7.4.10, 2.7.4.4
   AMP + GTP → ADP + GDP  (cytosol)
   Genes: ECU06_0650-t26_1-p1
   Rhea 29864, 29866; MetaNetX MNXR95452

20. Ap4A synthetase, EC 2.7.7
   2 ATP + H+ → P1,P4-Bis(5'-adenosyl) tetraphosphate + Diphosphate  (cytosol)
   Genes: ECU04_0580-t26_1-p1
   Rhea 34935, 34938; MetaNetX MNXR95858

21. Cytosine deaminase, EC 3.5.4.1
   Cytosine + H2O + H+ → Ammonium + Uracil  (cytosol)
   Genes: ECU09_1960-t26_1-p1
   Rhea 20606, 20607; KEGG R00974; MetaNetX MNXR96927

22. Deoxyguanylate kinase (dGMP:ATP), EC 2.7.4.13, 2.7.4.12, 2.7.4.8
   ATP + DGMP → ADP + DGDP  (cytosol)
   Genes: ECU01_1220-t26_1-p1
   Rhea 12697, 12698; KEGG R02090; MetaNetX MNXR97320

23. Malonic semialdehyde reductase, EC 1.1.1.298, 1.1.1.-
   H+ + Malonate semialdehyde + NADPH → 3-Hydroxypropanoate + NADP+  (cytosol)
   Genes: ECU08_1150-t26_1-p1
   Rhea 26441, 26440; KEGG R09289; MetaNetX MNXR101737

24. Nucleoside-diphosphate kinase (ATP:GDP), EC 2.7.4.6
   ATP + GDP → ADP + GTP  (cytosol)
   Genes: ECU06_1530-t26_1-p1
   Rhea 27688, 27686; KEGG R00330; MetaNetX MNXR96119

25. Nucleoside-diphosphate kinase (ATP:UDP), EC 2.7.4.6
   ATP + UDP → ADP + UTP  (cytosol)
   Genes: ECU06_1530-t26_1-p1
   Rhea 25100, 25099; KEGG R00156; MetaNetX MNXR101935

26. Ribonucleoside-diphosphate reductase (GDP), EC 1.17.4.1
   GDP + Reduced thioredoxin → DGDP + H2O + Oxidized thioredoxin  (cytosol)
   Genes: (ECU06_0730-t26_1-p1 and ECU10_0920-t26_1-p1) or ECU10_0920-t26_1-p1
   KEGG R02019; MetaNetX MNXR104062

27. Adenylate kinase, EC 2.7.4.3
   AMP + ATP → 2 ADP  (cytosol)
   Genes: ECU06_0650-t26_1-p1 or ECU10_0960-t26_1-p1
   Rhea 12976, 12974; KEGG R00127; MetaNetX MNXR95450

28. Adentylate kinase (ITP)
   AMP + ITP → ADP + IDP  (cytosol)
   Genes: ECU06_0650-t26_1-p1
   Rhea 29867, 29868; MetaNetX MNXR95453

29. Cytidylate kinase (CMP), EC 2.7.4.25, 2.7.4.14
   ATP + CMP → ADP + CDP  (cytosol)
   Genes: ECU03_1270-t26_1-p1
   Rhea 11603, 11601; KEGG R00512; MetaNetX MNXR97047

30. Nucleoside-diphosphate kinase (ATP:CDP), EC 2.7.4.6
   ATP + CDP → ADP + CTP  (cytosol)
   Genes: ECU06_1530-t26_1-p1
   Rhea 25237, 25240; KEGG R00570; MetaNetX MNXR101936

31. Ribonucleoside-diphosphate reductase (CDP), EC 1.17.4.1
   CDP + Reduced thioredoxin → DCDP + H2O + Oxidized thioredoxin  (cytosol)
   Genes: (ECU06_0730-t26_1-p1 and ECU10_0920-t26_1-p1) or ECU10_0920-t26_1-p1
   KEGG R02024; MetaNetX MNXR104064

32. Nucleoside-diphosphate kinase (ATP:dCDP), EC 2.7.4.6
   ATP + DCDP → ADP + DCTP  (cytosol)
   Genes: ECU06_1530-t26_1-p1
   Rhea 27678, 27680; KEGG R02326; MetaNetX MNXR101939

33. Ribonucleoside-diphosphate reductase (CDP) (glutaredoxin)
   CDP + Glutaredoxin (reduced) → DCDP + Glutaredoxin (oxidized) + H2O  (cytosol)
   Genes: ECU05_1380-t26_1-p1
   MetaNetX MNXR104065

34. Cytidylate kinase (dCMP), EC 2.7.4.25, 2.7.4.13, 2.7.4.14
   ATP + DCMP → ADP + DCDP  (cytosol)
   Genes: ECU03_1270-t26_1-p1
   Rhea 25096, 25095; KEGG R01665; MetaNetX MNXR97053

35. Dihydrouracil dehydrogenase (NAD), EC 1.3.1.1
   5,6-dihydrouracil + NAD+ → H+ + NADH + Uracil  (cytosol)
   Genes: ECU11_1310-t26_1-p1
   Rhea 20191, 20189; KEGG R00977; MetaNetX MNXR97816

36. Ribonucleoside-diphosphate reductase (ADP), EC 1.17.4.1
   ADP + Reduced thioredoxin → DADP + H2O + Oxidized thioredoxin  (cytosol)
   Genes: (ECU06_0730-t26_1-p1 and ECU10_0920-t26_1-p1) or ECU10_0920-t26_1-p1
   KEGG R02017; MetaNetX MNXR104060

37. Ribonucleoside-diphosphate reductase (UDP), EC 1.17.4.1
   Reduced thioredoxin + UDP → DUDP + H2O + Oxidized thioredoxin  (cytosol)
   Genes: (ECU06_0730-t26_1-p1 and ECU10_0920-t26_1-p1) or ECU10_0920-t26_1-p1
   KEGG R02018; MetaNetX MNXR104066

Genes: ECU06_0650-t26_1-p1, ECU01_0740i-t26_1-p1, ECU06_0430-t26_1-p1, ECU06_1530-t26_1-p1, ECU05_1380-t26_1-p1, ECU06_0730-t26_1-p1, ECU10_0920-t26_1-p1, ECU10_0960-t26_1-p1, ECU01_1220-t26_1-p1, ECU09_1960-t26_1-p1, ECU03_1270-t26_1-p1, ECU04_0580-t26_1-p1, ECU04_1220-t26_1-p1, ECU08_1150-t26_1-p1, ECU11_1310-t26_1-p1, ECU01_0180-t26_1-p1, ECU01_1430-t26_1-p1

Subsystem: Nucleotide Salvage Pathway